L-valine biosynthesis in an organism or community that the file does not name
Subsystem of Oscillatoria-nigro-viridis (paromita98/RECONSTRUCTION-OF-GENOME-SCALE-METABOLIC-MODEL), a genome-scale metabolic model of an organism or community that the file does not name. It holds 21 reactions and 5 genes.

reaction | equation | compartment | EC | gene rule | PMID
rxn00806_c0: L-Leucine:2-oxoglutarate aminotransferase | 2-Oxoglutarate + L-Leucine <=> L-Glutamate + 4MOP | cytosol | 2.6.1.42 | NC_019729_1_4622388_4621483 | -
rxn00903_c0: L-Valine:2-oxoglutarate aminotransferase | 2-Oxoglutarate + L-Valine <=> L-Glutamate + 3-Methyl-2-oxobutanoate | cytosol | 2.6.1.42 | NC_019729_1_4622388_4621483 | -
rxn01575_c0: L-Isoleucine:2-oxoglutarate aminotransferase | 2-Oxoglutarate + L-Isoleucine <=> L-Glutamate + 3MOP | cytosol | 2.6.1.42 | NC_019729_1_4622388_4621483 | -
rxn15466_c0: (R)-2,3-Dihydroxy-3-methylbutanoate:NADP+ oxidoreductase (isomerizing) | NADP + (2R)-2,3-dihydroxy-3-methylbutanoate <=> H+ + NADPH + (2S)-2-hydroxy-2-methyl-3-oxobutanoate | cytosol | 1.1.1.86, 1.1.1.89 | NC_019729_1_2430927_2429941 | -
rxn15491_c0: (S)-2-Acetolactate pyruvate-lyase (carboxylating) | TPP + (2S)-2-hydroxy-2-methyl-3-oxobutanoate <=> Pyruvate + 2-Hydroxyethyl-ThPP | cytosol | 2.2.1.6, 4.1.3.18 | NC_019729_1_1106885_1108567 or NC_019729_1_151868_150264 | -
rxn00003_c0: pyruvate:pyruvate acetaldehydetransferase (decarboxylating) | H+ + 2 Pyruvate => CO2 + ALCTT | cytosol | 2.2.1.6, 4.1.3.18 | NC_019729_1_1106885_1108567 or NC_019729_1_151868_150264 | -
rxn02185_c0: 2-Acetolactate pyruvate-lyase (carboxylating) | ALCTT + TPP <=> Pyruvate + 2-Hydroxyethyl-ThPP | cytosol | 2.2.1.6, 4.1.3.18 | NC_019729_1_1106885_1108567 or NC_019729_1_151868_150264 | -
rxn00011_c0: pyruvate:thiamin diphosphate acetaldehydetransferase (decarboxylating) | H+ + Pyruvate + TPP => CO2 + 2-Hydroxyethyl-ThPP | cytosol | 2.2.1.6, 4.1.3.18 | NC_019729_1_1106885_1108567 or NC_019729_1_151868_150264 | -
rxn03194_c0: (S)-2-Aceto-2-hydroxybutanoate pyruvate-lyase (carboxylating) | 2-Hydroxyethyl-ThPP + 2-Oxobutyrate <=> TPP + 2-Aceto-2-hydroxybutanoate | cytosol | 2.2.1.6, 4.1.3.18 | NC_019729_1_1106885_1108567 or NC_019729_1_151868_150264 | -
rxn03436_c0: (S)-2-Aceto-2-hydroxybutanoate:NADP+ oxidoreductase (isomerizing) | 2-Aceto-2-hydroxybutanoate <=> (R)-3-Hydroxy-3-methyl-2-oxopentanoate | cytosol | 1.1.1.86, 1.1.1.89 | NC_019729_1_2430927_2429941 | -
rxn03435_c0: (R)-2,3-Dihydroxy-3-methylpentanoate:NADP+ oxidoreductase (isomerizing) | NADP + 2,3-Dihydroxy-3-methylvalerate <=> H+ + NADPH + (R)-3-Hydroxy-3-methyl-2-oxopentanoate | cytosol | 1.1.1.86, 1.1.1.89 | NC_019729_1_2430927_2429941 | -
rxn08764_c0: ketol-acid reductoisomerase (2-Acetolactate) | H+ + NADPH + 2-Aceto-2-hydroxybutanoate <=> NADP + 2,3-Dihydroxy-3-methylvalerate | cytosol | 1.1.1.86, 1.1.1.89 | NC_019729_1_2430927_2429941 | -
rxn03437_c0: (R)-2,3-Dihydroxy-3-methylpentanoate hydro-lyase | 2,3-Dihydroxy-3-methylvalerate => H2O + 3MOP | cytosol | 4.2.1.9 | NC_019729_1_7054538_7056208 | -
rxn09889_c0: dihydroxy-acid dehydratase (2,3-dihydroxy-3-methylpentanoate) | 2,3-Dihydroxy-3-methylvalerate => H2O + (R)-2-Oxo-3-methylpentanoate | cytosol | 4.2.1.9 | NC_019729_1_7054538_7056208 | -
rxn08043_c0: pyruvate:2-oxobutanoate acetaldehydetransferase (decarboxylating) | H+ + Pyruvate + 2-Oxobutyrate => CO2 + 2-Aceto-2-hydroxybutanoate | cytosol | 2.2.1.6, 4.1.3.18 | NC_019729_1_1106885_1108567 or NC_019729_1_151868_150264 | -
rxn15021_c0: pyruvate:pyruvate acetaldehydetransferase (decarboxylating) | H+ + 2 Pyruvate => CO2 + (2S)-2-hydroxy-2-methyl-3-oxobutanoate | cytosol | 2.2.1.6, 4.1.3.18 | NC_019729_1_1106885_1108567 or NC_019729_1_151868_150264 | -
rxn15511_c0: (S)-2-Acetolactate methylmutase | (2S)-2-hydroxy-2-methyl-3-oxobutanoate <=> 2-Oxo-3-hydroxyisovalerate | cytosol | 1.1.1.86, 1.1.1.89 | NC_019729_1_2430927_2429941 | -
rxn03068_c0: (R)-2,3-Dihydroxy-3-methylbutanoate:NADP+ oxidoreductase (isomerizing) | NADP + 2,3-Dihydroxy-isovalerate <=> H+ + NADPH + 2-Oxo-3-hydroxyisovalerate | cytosol | 1.1.1.86, 1.1.1.89 | NC_019729_1_2430927_2429941 | -
rxn02186_c0: 2,3-Dihydroxy-3-methylbutanoate:NADP+ oxidoreductase (isomerizing) | H+ + ALCTT + NADPH => NADP + 2,3-Dihydroxy-isovalerate | cytosol | 1.1.1.86, 1.1.1.89 | NC_019729_1_2430927_2429941 | -
rxn00898_c0: 2,3-Dihydroxy-3-methylbutanoate hydro-lyase | 2,3-Dihydroxy-isovalerate => H2O + 3-Methyl-2-oxobutanoate | cytosol | 4.2.1.9 | NC_019729_1_7054538_7056208 | -
rxn15467_c0: (R)-2,3-Dihydroxy-3-methylbutanoate hydro-lyase | (2R)-2,3-dihydroxy-3-methylbutanoate => H2O + 3-Methyl-2-oxobutanoate | cytosol | 4.2.1.9 | NC_019729_1_7054538_7056208 | -

Genes: NC_019729_1_1106885_1108567, NC_019729_1_151868_150264, NC_019729_1_4622388_4621483, NC_019729_1_7054538_7056208, NC_019729_1_2430927_2429941